One subsystem of KBase model GCF_000009825.1, a genome-scale metabolic model of Shouchella clausii KSM-K16: 4 reactions and 4 genes.
The model file names no subsystems; reactions are grouped by the subsystem or pathway that their identifiers have in BiGG, VMH, KEGG or MetaCyc, so a group may be only a fragment of its pathway.

reaction | equation | compartment | EC | gene rule | PMID
L-lactate reversible transport via proton symport | H+ [extracellular space] + L-Lactate [extracellular space] ⇌ H+ [cytosol] + L-Lactate [cytosol] | several | - | ABC_RS05180 | -
phosphate transport in/out via three Na+ symporter | Phosphate [extracellular space] + 3 Na+ [extracellular space] ⇌ Phosphate [cytosol] + 3 Na+ [cytosol] | several | 2.A.58.-.- | ABC_RS08975 and ABC_RS08745 | -
D-mannose transport in via proton symport | H+ [extracellular space] + D-Mannose [extracellular space] ⇌ H+ [cytosol] + D-Mannose [cytosol] | several | - | ABC_RS05970 | -
calcium transport in/out via proton antiporter | Ca2+ [extracellular space] + H+ [cytosol] → Ca2+ [cytosol] + H+ [extracellular space] | several | 2.A.19.-.- | - | -

Subsystem: Transport, extracellular